Butanoate metabolism in Salmonella enterica subsp. enterica serovar Typhimurium str. U288
Subsystem of Path2Models BMID000000142610, a genome-scale metabolic model of Salmonella enterica subsp. enterica serovar Typhimurium str. U288. It holds 21 reactions and 41 genes.
The model assigns no subsystems; reactions are grouped by the KEGG pathway of their KEGG reaction, so a group may be only a fragment of its pathway. Arrows are two-way because the pipeline did not curate directions.

reaction | equation | compartment | EC | gene rule | PMID
MNXR54960_i: Butanoyl-CoA:oxygen 2-oxidoreductase | H(+) + crotonoyl-CoA(4-) + FADH2 ⇌ H(+) + butanoyl-CoA + FAD | intracellular | 1.3.3.6, 1.3.8.1, 1.3.8.7, 1.3.99.-, 1.3.99.2, 1.3.99.3 | STU288_13175 | -
MNXR5687_i: butanal:NAD+ oxidoreductase (CoA-acylating) | H(+) + NADH(2-) + butanoyl-CoA ⇌ butanal + CoA + NAD(+) | intracellular | 1.2.1.10, 1.2.1.57 | STU288_05120 | -
MNXR15352_i: R03544 | H(+) + NADH(2-) + butanal ⇌ butan-1-ol + NAD(+) | intracellular | 1.1.1.- | - | -
MNXR5472_i: R03545 | H(+) + butanal + NADPH ⇌ butan-1-ol + NADP(+) | intracellular | 1.1.1.- | - | -
MNXR4910_i: Succinate-semialdehyde:NADP+ oxidoreductase | 2 H(+) + succinate(2-) + NADPH ⇌ 4-oxobutanoate + H2O + NADP(+) | intracellular | 1.2.1.16, 1.2.1.79 | STU288_14125 or STU288_22670 or MetaCyc_GH9O_1777_MONOMER or MetaCyc_GH9O_3459_MONOMER | -
MNXR5688_i: (S)-3-Hydroxybutanoyl-CoA:NADP+ oxidoreductase | H(+) + acetoacetyl-CoA(4-) + NADPH ⇌ (S)-3-hydroxybutanoyl-CoA(4-) + NADP(+) | intracellular | 1.1.1.157, 1.1.1.35 | STU288_08325 or STU288_20080 | -
MNXR2899_i: (S)-3-Hydroxybutanoyl-CoA:NAD+ oxidoreductase | H(+) + NADH(2-) + acetoacetyl-CoA(4-) ⇌ (S)-3-hydroxybutanoyl-CoA(4-) + NAD(+) | intracellular | 1.1.1.157, 1.1.1.211, 1.1.1.35 | STU288_08325 or STU288_20080 | -
MNXR1863_i: (S)-3-Hydroxybutanoyl-CoA hydro-lyase | H2O + crotonoyl-CoA(4-) ⇌ (S)-3-hydroxybutanoyl-CoA(4-) | intracellular | 4.2.1.-, 4.2.1.116, 4.2.1.17, 4.2.1.55 | STU288_08325 or STU288_20080 | -
MNXR6494_i: (S)-3-Hydroxybutanoyl-CoA 3-epimerase | (R)-3-hydroxybutanoyl-CoA(4-) ⇌ (S)-3-hydroxybutanoyl-CoA(4-) | intracellular | 5.1.2.3 | STU288_08325 or STU288_20080 | -
MNXR4909_i: Succinate-semialdehyde:NAD+ oxidoreductase | 2 H(+) + NADH(2-) + succinate(2-) ⇌ 4-oxobutanoate + H2O + NAD(+) | intracellular | 1.2.1.16, 1.2.1.24 | STU288_14125 or STU288_22670 | -
MNXR410_i: Butanoyl-CoA:(acceptor) 2,3-oxidoreductase | H(+) + NADH(2-) + crotonoyl-CoA(4-) ⇌ butanoyl-CoA + NAD(+) | intracellular | 1.3.1.44, 1.3.8.1, 1.3.99.2 | STU288_13175 | -
MNXR980_i: Butanoyl-CoA:acetate CoA-transferase | acetyl-CoA(4-) + butyrate ⇌ butanoyl-CoA + acetate | intracellular | 2.8.3.8 | MetaCyc_GH9O_3878_MONOMER | -
MNXR6304_i: butanal:NADP+ oxidoreductase (CoA-acylating) | H(+) + butanoyl-CoA + NADPH ⇌ butanal + CoA + NADP(+) | intracellular | 1.2.1.10, 1.2.1.57 | MetaCyc_GH9O_1491_MONOMER | -
MNXR30569_i: 4-aminobutanoate:2-oxoglutarate aminotransferase | 4-oxobutanoate + L-glutamate ⇌ 4-aminobutanoate + 2-oxoglutarate | intracellular | 2.6.1.19 | MetaCyc_GH9O_3460_MONOMER | -
MNXR341_i: Acetyl-CoA:acetyl-CoA C-acetyltransferase | CoA + acetoacetyl-CoA(4-) ⇌ 2 acetyl-CoA(4-) | intracellular | 2.3.1.16, 2.3.1.9 | STU288_15260 | -
MNXR4175_i: Acetyl-CoA:formate C-acetyltransferase | CoA + pyruvate ⇌ acetyl-CoA(4-) + formate | intracellular | 1.97.1.4, 2.3.1.54 | STU288_09740 or STU288_10190 or STU288_16415 or STU288_20725 or STU288_00770 or STU288_00775 or STU288_00780 or MetaCyc_GH9O_5087_MONOMER | -
MNXR56605_i: pyruvate:ferredoxin 2-oxidoreductase (CoA-acetylating) | H(+) + CO(2) + reduced ferredoxin + acetyl-CoA(4-) ⇌ CoA + oxidized ferredoxin + pyruvate | intracellular | 1.2.7.-, 1.2.7.1 | STU288_00770 or STU288_00775 or STU288_00780 or STU288_09740 or STU288_10190 or STU288_16415 or STU288_20725 or STU288_04600 | -
MNXR392_i: pyruvate:pyruvate acetaldehydetransferase (decarboxylating) | H(+) + 2 pyruvate ⇌ CO(2) + 2-acetyllactate | intracellular | 2.2.1.6, 4.1.3.18 | STU288_00580 or STU288_00585 or STU288_19175 or STU288_19180 or STU288_19695 or STU288_19700 or MetaCyc_GH9O_146_MONOMER or MetaCyc_GH9O_147_MONOMER or MetaCyc_GH9O_4707_MONOMER or MetaCyc_GH9O_4708_MONOMER or MetaCyc_GH9O_4836_MONOMER or MetaCyc_GH9O_4837_MONOMER | -
MNXR35686_i: Succinate:ubiquinone oxidoreductase | succinate(2-) + Ubiquinone ⇌ Ubiquinol + fumarate(2-) | intracellular | 1.3.5.1 | STU288_10735 or STU288_10740 or STU288_10745 or STU288_10750 or STU288_21795 or STU288_21800 or STU288_21805 or STU288_21810 | -
MNXR3385_i: Maleate cis-trans-isomerase | fumarate(2-) ⇌ maleate(2-) | intracellular | 5.2.1.1 | - | -
MNXR154_i: (3R)-3-Hydroxybutanoyl-CoA hydro-lyase | H2O + crotonoyl-CoA(4-) ⇌ (R)-3-hydroxybutanoyl-CoA(4-) | intracellular | 1.1.1.36, 4.2.1.55 | - | -

Genes: STU288_13175, STU288_08325, STU288_20080, STU288_15260, STU288_14125, STU288_22670, MetaCyc_GH9O_1777_MONOMER, MetaCyc_GH9O_3459_MONOMER, STU288_00580, STU288_00585, STU288_19175, STU288_19180, STU288_19695, STU288_19700, MetaCyc_GH9O_146_MONOMER, MetaCyc_GH9O_147_MONOMER, MetaCyc_GH9O_4707_MONOMER, MetaCyc_GH9O_4708_MONOMER, MetaCyc_GH9O_4836_MONOMER, MetaCyc_GH9O_4837_MONOMER, STU288_09740, STU288_10190, STU288_16415, STU288_20725, STU288_00770, STU288_00775, STU288_00780, MetaCyc_GH9O_5087_MONOMER, STU288_05120, STU288_04600, STU288_10735, STU288_10740, STU288_10745, STU288_10750, STU288_21795, STU288_21800, STU288_21805, STU288_21810, MetaCyc_GH9O_3460_MONOMER, MetaCyc_GH9O_3878_MONOMER, MetaCyc_GH9O_1491_MONOMER